One subsystem of SRR9275234.asm1 (Gibbons-Lab/2021_microbiome_course_data), a genome-scale metabolic model of an organism or community that the file does not name: 16 reactions and 11 genes.
The model file names no subsystems; reactions are grouped by the subsystem or pathway that their identifiers have in BiGG, VMH, KEGG or MetaCyc, so a group may be only a fragment of its pathway.

- N-Acetyl-D-mannosamine + H2O + Phosphoenolpyruvate <=> N-Acetylneuraminate + Phosphate in the cytosol. N-Acetylneuraminate pyruvate-lyase (EC 2.5.1.56), encoded by k141_203_7. Rhea 19273, 19274; KEGG R01804; MetaNetX MNXR95297.
- 2 Undecaprenyl-diphospho-N-acetylmuramoyl-(N-acetylglucosamine)-L-ala-D-glu-meso-2,6-diaminopimeloyl-D-ala-D-ala [cytosol] => 2 H+ [cytosol] + Two linked disacharide pentapeptide murein units (uncrosslinked, middle of chain) [periplasm] + 2 Undecaprenyl diphosphate [cytosol]. Murein polymerizing transglycosylase, encoded by k141_235_4 or k141_301_13 or k141_693_38 or k141_898_4 or k141_898_5 or (k141_235_4 and k141_301_13) or (k141_301_13 and k141_693_38) or (k141_301_13 and k141_898_4) or (k141_301_13 and k141_898_5). MetaNetX MNXR143249.
- Two linked disacharide pentapeptide murein units (uncrosslinked, middle of chain) => D-Alanine + Two disacharide linked murein units, pentapeptide crosslinked tetrapeptide (A2pm->D-ala) (middle of chain) in the periplasm. Murein crosslinking transpeptidase 1A:(A2pm->D-ala) (periplasm), encoded by k141_445_10 or k141_58_1 or k141_693_38 or k141_898_4 or k141_898_5. MetaNetX MNXR101426.
- H2O + Two disacharide linked murein units, pentapeptide crosslinked tetrapeptide (A2pm->D-ala) (middle of chain) => D-Alanine + Two disacharide linked murein units, tetrapeptide corsslinked tetrapeptide (A2pm->D-ala) (middle of chain) in the periplasm. Murein D,D-carboxypeptidase (murein5px4p) (periplasm) (EC 3.4.16.4), encoded by k141_81_16. MetaNetX MNXR143206.
- H2O + Two disacharide linked murein units, pentapeptide crosslinked tetrapeptide (A2pm->D-ala) (middle of chain) => D-Alanyl-D-alanine + Two disacharide linked murein units, tripeptide crosslinked tetrapeptide (A2pm->D-ala) (middle of chain) in the periplasm. Murein L,D-carboxypeptidase (murein5px4p) (periplasm) (EC 3.4.17.13), encoded by k141_283_1. MetaNetX MNXR143237.
- Two linked disacharide pentapeptide murein units (uncrosslinked, middle of chain) => D-Alanyl-D-alanine + Two disacharide linked murein units, pentapeptide corsslinked tripeptide (A2pm->A2pm) (middle of chain) in the periplasm. Murein crosslinking transpeptidase 1B:(A2pm->A2pm) (periplasm), encoded by k141_283_1 or k141_58_1 or k141_693_38 or k141_898_4 or k141_898_5. MetaNetX MNXR143204.
- H2O + Two disacharide linked murein units, pentapeptide corsslinked tripeptide (A2pm->A2pm) (middle of chain) => D-Alanyl-D-alanine + Two disacharide linked murein units, tripeptide crosslinked tripeptide (A2pm->A2pm) (middle of chain) in the periplasm. Murein L,D-carboxypeptidase (murein5px3p) (periplasm) (EC 3.4.17.13), encoded by k141_283_1. MetaNetX MNXR143241.
- H2O + Two linked disacharide pentapeptide murein units (uncrosslinked, middle of chain) => D-Alanine + Two linked disacharide pentapeptide and tetrapeptide murein units (uncrosslinked, middle of chain) in the periplasm. Murein D,D-carboxypeptidase (murein5p5p) (periplasm) (EC 3.4.16.4), encoded by k141_81_16. MetaNetX MNXR101431.
- H2O + Two linked disacharide pentapeptide and tetrapeptide murein units (uncrosslinked, middle of chain) => D-Alanine + Two linked disacharide tetrapeptide murein units (uncrosslinked, middle of chain) in the periplasm. Murein D,D-carboxypeptidase (murein5p4p) (periplasm) (EC 3.4.16.4), encoded by k141_81_16. MetaNetX MNXR143208.
- H2O + Two linked disacharide tetrapeptide murein units (uncrosslinked, middle of chain) => D-Alanine + Two linked disacharide tetrapeptide and tripeptide murein units (uncrosslinked, middle of chain) in the periplasm. Murein L,D-carboxypeptidase (murein4p4p) (periplasm) (EC 3.4.17.13), encoded by k141_283_1. MetaNetX MNXR143238.
- H2O + Two linked disacharide tetrapeptide and tripeptide murein units (uncrosslinked, middle of chain) => D-Alanine + Two linked disacharide tripeptide murein units (uncrosslinked, middle of chain) in the periplasm. Murein L,D-carboxypeptidase (murein4p3p) (periplasm) (EC 3.4.17.13), encoded by k141_283_1. MetaNetX MNXR143240.
- H2O + Two linked disacharide pentapeptide murein units (uncrosslinked, middle of chain) => D-Alanyl-D-alanine + Two linked disacharide pentapeptide and tripeptide murein units (uncrosslinked, middle of chain) in the periplasm. Murein L,D-carboxypeptidase (murein5p5p) (periplasm) (EC 3.4.17.13), encoded by k141_283_1. MetaNetX MNXR143239.
- H2O + Two linked disacharide pentapeptide and tripeptide murein units (uncrosslinked, middle of chain) => D-Alanine + Two linked disacharide tetrapeptide and tripeptide murein units (uncrosslinked, middle of chain) in the periplasm. Murein D,D-carboxypeptidase (murein5p3p) (periplasm) (EC 3.4.16.4), encoded by k141_81_16. MetaNetX MNXR143209.
- Two linked disacharide pentapeptide murein units (uncrosslinked, middle of chain) [periplasm] + Undecaprenyl-diphospho-N-acetylmuramoyl-(N-acetylglucosamine)-L-ala-D-glu-meso-2,6-diaminopimeloyl-D-ala-D-ala [cytosol] => H+ [cytosol] + Three linked disacharide pentapeptide murein units (uncrosslinked, middle of chain) [periplasm] + Undecaprenyl diphosphate [cytosol]. Murein polymerizing transglycosylase 2 (three linked units), encoded by k141_235_4 or k141_301_13 or k141_693_38 or k141_875_10 or k141_898_4 or k141_898_5 or (k141_235_4 and k141_301_13) or (k141_301_13 and k141_693_38) or (k141_301_13 and k141_898_4) or (k141_301_13 and k141_898_5). MetaNetX MNXR143250.
- Three linked disacharide pentapeptide murein units (uncrosslinked, middle of chain) => 2 D-Alanine + Three disacharide linked murein units (pentapeptide crosslinked tetrapeptide (A2pm->D-ala) tetrapeptide corsslinked tetrapeptide (A2pm->D-ala)) (middle of chain) in the periplasm. Murein crosslinking transpeptidase 1A:(A2pm->D-ala) (periplasm), encoded by k141_445_10 or k141_58_1 or k141_693_38 or k141_898_4 or k141_898_5. MetaNetX MNXR143205.
- H2O + Three disacharide linked murein units (pentapeptide crosslinked tetrapeptide (A2pm->D-ala) tetrapeptide corsslinked tetrapeptide (A2pm->D-ala)) (middle of chain) => D-Alanine + Three disacharide linked murein units (tetrapeptide crosslinked tetrapeptide (A2pm->D-ala) & tetrapeptide corsslinked tetrapeptide (A2pm->D-ala)) (middle of chain) in the periplasm. Murein D,D-carboxypeptidase (murein5px4px4p) (periplasm) (EC 3.4.16.4), encoded by k141_81_16. MetaNetX MNXR143207.

Genes: k141_203_7, k141_445_10, k141_58_1, k141_693_38, k141_898_4, k141_898_5, k141_283_1, k141_81_16, k141_235_4, k141_301_13, k141_875_10

Subsystem: Murein Biosynthesis